AGORA 1.03 Shigella flexneri 2002017: Transport, extracellular (part 2 of 2)
Organism: Shigella flexneri 2002017
227 reactions and 213 genes.

- ATP [cytosol] + Glycylphenylalanine [extracellular space] + H2O [cytosol] => ADP [cytosol] + Glycylphenylalanine [cytosol] + H+ [cytosol] + phosphate [cytosol]. Glycyl-L-phenylalanine transport via ABC system, encoded by g.2556.peg.529 or g.2556.peg.188 or g.2556.peg.381 or g.2556.peg.3647 or (g.2556.peg.919 or g.2556.peg.3149).
- ATP [cytosol] + Glycylproline [extracellular space] + H2O [cytosol] => ADP [cytosol] + Glycylproline [cytosol] + H+ [cytosol] + phosphate [cytosol]. Glycyl-L-proline transport via ABC system, encoded by g.2556.peg.529 or g.2556.peg.188 or g.2556.peg.381 or g.2556.peg.3647 or (g.2556.peg.919 or g.2556.peg.3149).
- ATP [cytosol] + Glycyl-L-tyrosine [extracellular space] + H2O [cytosol] => ADP [cytosol] + Glycyl-L-tyrosine [cytosol] + H+ [cytosol] + phosphate [cytosol]. Glycyl-L-tyrosine transport via ABC system, encoded by g.2556.peg.529 or g.2556.peg.188 or g.2556.peg.381 or g.2556.peg.3647 or (g.2556.peg.919 or g.2556.peg.3149).
- Glycine [extracellular space] + H+ [extracellular space] <=> Glycine [cytosol] + H+ [cytosol]. Glycine Reversible Transport via Proton Symport, encoded by g.2556.peg.4789 or (g.2556.peg.5338 or g.2556.peg.5427).
- Guanosine [extracellular space] + H+ [extracellular space] <=> Guanosine [cytosol] + H+ [cytosol]. Guanosine Transport in via Proton Symport Reversible, encoded by g.2556.peg.2975.
- Reduced glutathione [extracellular space] => Reduced glutathione [cytosol]. glutathione transport, no gene assigned.
- Guanine [extracellular space] + H+ [extracellular space] => Guanine [cytosol] + H+ [cytosol]. guanine transport in via proton symport, no gene assigned.
- H2O [extracellular space] <=> H2O [cytosol]. H2O Transport via Diffusion, encoded by unknown gene.
- Hydrogen sulfide [extracellular space] <=> Hydrogen sulfide [cytosol]. h2s transport (diffusion), no gene assigned.
- H+ [extracellular space] + Hexadecanoate (n-C16:0) [extracellular space] => H+ [cytosol] + Hexadecanoate (n-C16:0) [cytosol]. Hexadecanoate transport via proton symport, encoded by g.2556.peg.2644.
- ATP [cytosol] + H2O [cytosol] + hexanesulfonate [extracellular space] => ADP [cytosol] + H+ [cytosol] + hexanesulfonate [cytosol] + phosphate [cytosol]. hexanesulfonate transport via ABC system, encoded by (g.2556.peg.904 or g.2556.peg.45) and unknown gene and g.2556.peg.643.
- ATP [cytosol] + H2O [cytosol] + Hg2+ [cytosol] => ADP [cytosol] + H+ [cytosol] + Hg2+ [extracellular space] + phosphate [cytosol]. Mercury (Hg+2) ABC transporter, encoded by g.2556.peg.4858 or g.2556.peg.3304.
- H+ [cytosol] + histamium [cytosol] => H+ [extracellular space] + histamium [extracellular space]. Histamine transport out via proton symport, no gene assigned.
- ATP [cytosol] + H2O [cytosol] + L-histidine [extracellular space] => ADP [cytosol] + H+ [cytosol] + L-histidine [cytosol] + phosphate [cytosol]. L-histidine transport via ABC system (EC 3.6.3.21), encoded by g.2556.peg.2813 or g.2556.peg.2059 or g.2556.peg.2199 or g.2556.peg.2015.
- Hypoxanthine [extracellular space] => Hypoxanthine [cytosol]. Hypoxanthine transport irreversible, encoded by g.2556.peg.3898 or g.2556.peg.3739.
- ATP [cytosol] + H2O [cytosol] + L-isoleucine [extracellular space] => ADP [cytosol] + H+ [cytosol] + L-isoleucine [cytosol] + phosphate [cytosol]. L-isoleucine transport via ABC system, encoded by g.2556.peg.3407 or g.2556.peg.3517 or g.2556.peg.3193 or g.2556.peg.3013 or g.2556.peg.3843.
- H+ [extracellular space] + L-isoleucine [extracellular space] <=> H+ [cytosol] + L-isoleucine [cytosol]. L-isoleucine reversible transport via proton symport, encoded by g.2556.peg.3484.
- H+ [extracellular space] + Indole [extracellular space] <=> H+ [cytosol] + Indole [cytosol]. Indole transport via proton symport, reversible, no gene assigned.
- H+ [extracellular space] + Inosine [extracellular space] <=> H+ [cytosol] + Inosine [cytosol]. Inosine Transport in via Proton Symport, Reversible, encoded by g.2556.peg.2892 or g.2556.peg.2975.
- ATP [cytosol] + H2O [cytosol] + Isethionic acid [extracellular space] => ADP [cytosol] + H+ [cytosol] + Isethionic acid [cytosol] + phosphate [cytosol]. isethionate transport via ABC system, encoded by unknown gene and (g.2556.peg.904 or g.2556.peg.45) and g.2556.peg.643.
- L-cysteate(1-) [extracellular space] + ATP [cytosol] + H2O [cytosol] => L-cysteate(1-) [cytosol] + ADP [cytosol] + H+ [cytosol] + phosphate [cytosol]. L-cysteate transport via ABC system, encoded by (g.2556.peg.45 or g.2556.peg.904) and unknown gene and g.2556.peg.643.
- ATP [cytosol] + H2O [cytosol] + L-leucine [extracellular space] => ADP [cytosol] + H+ [cytosol] + L-leucine [cytosol] + phosphate [cytosol]. L-leucine transport via ABC system, encoded by g.2556.peg.3407 or g.2556.peg.3517 or g.2556.peg.3193 or g.2556.peg.3013 or g.2556.peg.3843 or g.2556.peg.3991.
- H+ [extracellular space] + L-leucine [extracellular space] <=> H+ [cytosol] + L-leucine [cytosol]. L-leucine reversible transport via proton symport, encoded by g.2556.peg.3484.
- H+ [extracellular space] + (S)-lactate [extracellular space] <=> H+ [cytosol] + (S)-lactate [cytosol]. L-Lactate Reversible Transport via Proton Symport, encoded by g.2556.peg.3673.
- (S)-malate(2-) [extracellular space] + Sodium [extracellular space] <=> (S)-malate(2-) [cytosol] + Sodium [cytosol]. na1[c]/malate symporter, encoded by g.2556.peg.57.
- ATP [cytosol] + H2O [cytosol] + Maltohexaose [extracellular space] => ADP [cytosol] + H+ [cytosol] + Maltohexaose [cytosol] + phosphate [cytosol]. maltohexaose transport via ABC system, encoded by g.2556.peg.4244 or g.2556.peg.4772 or g.2556.peg.4341 or g.2556.peg.4851 or g.2556.peg.4559.
- ATP [cytosol] + H2O [cytosol] + maltotriose [extracellular space] => ADP [cytosol] + H+ [cytosol] + maltotriose [cytosol] + phosphate [cytosol]. Maltotriose transport via ABC system (EC 3.6.3), encoded by g.2556.peg.4244 or (g.2556.peg.4772 and g.2556.peg.4341 and g.2556.peg.4559 and g.2556.peg.4851).
- ATP [cytosol] + H2O [cytosol] + Maltose [extracellular space] => ADP [cytosol] + H+ [cytosol] + Maltose [cytosol] + phosphate [cytosol]. maltose transport via ABC system (EC 3.6.3.19), encoded by g.2556.peg.4244 or g.2556.peg.4851 or (g.2556.peg.105 or g.2556.peg.757) or (g.2556.peg.4559 and g.2556.peg.4341 and g.2556.peg.4772).
- Maltose [extracellular space] + Phosphoenolpyruvate [cytosol] => Maltose 6-phosphate [cytosol] + pyruvate [cytosol]. maltose transport via PEP:Pyr PTS, encoded by g.2556.peg.4244 or (g.2556.peg.1107 and unknown gene and g.2556.peg.1107 and (g.2556.peg.4727 or g.2556.peg.2893 or g.2556.peg.2217 or g.2556.peg.4737)).
- H+ [extracellular space] + (S)-malate(2-) [extracellular space] => H+ [cytosol] + (S)-malate(2-) [cytosol]. L malate transport in via proton symport, encoded by g.2556.peg.57.
- D-Mannose 6-phosphate [extracellular space] + 2 phosphate [cytosol] => D-Mannose 6-phosphate [cytosol] + 2 phosphate [extracellular space]. Mannose-6-phosphate transport via phosphate antiport, encoded by g.2556.peg.3581.
- D-Mannose [extracellular space] + Phosphoenolpyruvate [cytosol] => D-Mannose 6-phosphate [cytosol] + pyruvate [cytosol]. D-mannose transport via PEP:Pyr PTS, encoded by g.2556.peg.510 or (g.2556.peg.752 and g.2556.peg.752 and unknown gene and g.2556.peg.433 and (g.2556.peg.2217 or g.2556.peg.4737 or g.2556.peg.2893 or g.2556.peg.4727)).
- H+ [extracellular space] + Melibiose [extracellular space] <=> H+ [cytosol] + Melibiose [cytosol]. Melibiose transport in via symport, reversible, encoded by g.2556.peg.4386.
- ATP [cytosol] + H2O [cytosol] + L-methionyl-L-alanine [extracellular space] => ADP [cytosol] + H+ [cytosol] + L-methionyl-L-alanine [cytosol] + phosphate [cytosol]. L-methionyl-L-alanine transport via ABC system, encoded by g.2556.peg.529 or g.2556.peg.188 or g.2556.peg.381 or g.2556.peg.3647 or (g.2556.peg.919 or g.2556.peg.3149).
- ATP [cytosol] + H2O [cytosol] + D-Methionine [extracellular space] => ADP [cytosol] + H+ [cytosol] + D-Methionine [cytosol] + phosphate [cytosol]. D-methionine transport via ABC system, encoded by unknown gene and g.2556.peg.1717 and g.2556.peg.1464.
- ATP [cytosol] + H2O [cytosol] + L-Methionine Sulfoxide [extracellular space] => ADP [cytosol] + H+ [cytosol] + L-Methionine Sulfoxide [cytosol] + phosphate [cytosol]. L-methionine S-oxide transport via ABC system, encoded by g.2556.peg.1717 and unknown gene and g.2556.peg.1464.
- L-Methionine Sulfoxide + Reduced thioredoxin <=> H2O + L-methionine + Oxidized thioredoxin in the cytosol. L-methionine-S-oxide reductase, reversible, encoded by g.2556.peg.4817.
- ATP [cytosol] + H2O [cytosol] + L-methionine-R-sulfoxide [extracellular space] => ADP [cytosol] + H+ [cytosol] + L-methionine-R-sulfoxide [cytosol] + phosphate [cytosol]. L-methionine R-oxide transport via ABC system, encoded by unknown gene and g.2556.peg.1717 and g.2556.peg.1464.
- ATP [cytosol] + H2O [cytosol] + L-methionine [extracellular space] => ADP [cytosol] + H+ [cytosol] + L-methionine [cytosol] + phosphate [cytosol]. L-methionine transport via ABC system, encoded by unknown gene and g.2556.peg.1464 and g.2556.peg.1717.
- D-Mannitol [extracellular space] + Phosphoenolpyruvate [cytosol] => D-Mannitol 1-phosphate [cytosol] + pyruvate [cytosol]. mannitol transport via PEP:Pyr PTS, encoded by unknown gene and (g.2556.peg.4737 or g.2556.peg.2217 or g.2556.peg.2893 or g.2556.peg.4727) and g.2556.peg.3269 and g.2556.peg.3269 and g.2556.peg.3269.
- ATP [cytosol] + H2O [cytosol] + Mn2+ [extracellular space] => ADP [cytosol] + H+ [cytosol] + Mn2+ [cytosol] + phosphate [cytosol]. manganese transport via ABC system (EC 3.6.3.35), encoded by g.2556.peg.828 and g.2556.peg.467 and g.2556.peg.294 and g.2556.peg.563.
- H+ [extracellular space] + Mn2+ [extracellular space] => H+ [cytosol] + Mn2+ [cytosol]. manganese transport in via proton symport, encoded by g.2556.peg.2827.
- ATP [cytosol] + H2O [cytosol] + 3-(n-Morpholino)Propanesulfonic Acid [extracellular space] => ADP [cytosol] + H+ [cytosol] + 3-(n-Morpholino)Propanesulfonic Acid [cytosol] + phosphate [cytosol]. MOPS transport via ABC system, encoded by (g.2556.peg.45 or g.2556.peg.904) and unknown gene and g.2556.peg.643.
- ATP [cytosol] + H2O [cytosol] + methanesulfonate [extracellular space] => ADP [cytosol] + H+ [cytosol] + methanesulfonate [cytosol] + phosphate [cytosol]. methanesulfonate transport via ABC system (periplasm), encoded by g.2556.peg.643 and (g.2556.peg.904 or g.2556.peg.45) and unknown gene.
- H+ [cytosol] + Nicotinate [cytosol] <=> H+ [extracellular space] + Nicotinate [extracellular space]. Nicotinic acid transport by proton symport reversible, no gene assigned.
- H+ [extracellular space] + Sodium [cytosol] => H+ [cytosol] + Sodium [extracellular space]. sodium transport out via proton antiport, encoded by g.2556.peg.493.
- Ammonium [extracellular space] <=> Ammonium [cytosol]. Transport of Ammonium ion, encoded by g.2556.peg.4522.
- NMN [extracellular space] => NMN [cytosol]. NMN permease, encoded by g.2556.peg.5163.
- O2 [extracellular space] <=> O2 [cytosol]. O2 Transport (Diffusion), encoded by unknown gene.
- H+ [extracellular space] + octadecanoate (n-C18:0) [extracellular space] => H+ [cytosol] + octadecanoate (n-C18:0) [cytosol]. Octadecanoate transport via proton symport, encoded by g.2556.peg.2644.
- ATP [cytosol] + H2O [cytosol] + Lead [cytosol] => ADP [cytosol] + H+ [cytosol] + Lead [extracellular space] + phosphate [cytosol]. Lead (Pb+2) ABC transporter, encoded by g.2556.peg.3304 or g.2556.peg.4858.
- H+ [extracellular space] + L-phenylalanine [extracellular space] <=> H+ [cytosol] + L-phenylalanine [cytosol]. L-phenylalanine reversible transport via proton symport, encoded by g.2556.peg.831 and g.2556.peg.5250.
- ATP [cytosol] + H2O [cytosol] + phosphate [extracellular space] => ADP [cytosol] + H+ [cytosol] + 2 phosphate [cytosol]. phosphate transport via ABC system (EC 3.6.3.27), encoded by g.2556.peg.3173 and g.2556.peg.3755 and g.2556.peg.3323 and g.2556.peg.3538.
- H+ [extracellular space] + phosphate [extracellular space] <=> H+ [cytosol] + phosphate [cytosol]. Transport of Orthophosphate, encoded by g.2556.peg.3953 or g.2556.peg.2182.
- 3 Sodium [extracellular space] + phosphate [extracellular space] => 3 Sodium [cytosol] + phosphate [cytosol]. PIt7ir, encoded by g.2556.peg.4876.
- Sodium [extracellular space] + (R)-Pantothenate [extracellular space] => Sodium [cytosol] + (R)-Pantothenate [cytosol]. Pantothenate sodium symporter, encoded by g.2556.peg.3344.
- H+ [cytosol] + Diphosphate [cytosol] => H+ [extracellular space] + Diphosphate [extracellular space]. Diphosphate export via proton symport, encoded by g.2556.peg.2182 or g.2556.peg.3953.
- H+ [extracellular space] + Phenylpropanoate [extracellular space] <=> H+ [cytosol] + Phenylpropanoate [cytosol]. 3-phenylpropionate transport via proton symport, reversible, encoded by g.2556.peg.2461.
- L-proline [extracellular space] <=> L-proline [cytosol]. Transport of Proline via Pat4, encoded by g.2556.peg.4128.
- H+ [extracellular space] + L-proline [extracellular space] => H+ [cytosol] + L-proline [cytosol]. L proline transport in via proton symport, encoded by g.2556.peg.4128.
- ATP [cytosol] + H2O [cytosol] + Pyridoxamine [extracellular space] => ADP [cytosol] + H+ [cytosol] + phosphate [cytosol] + Pyridoxamine [cytosol]. Pyridoxamine transport via ECF transporter, no gene assigned.
- ATP [cytosol] + H2O [cytosol] + Pyridoxine [extracellular space] => ADP [cytosol] + H+ [cytosol] + phosphate [cytosol] + Pyridoxine [cytosol]. Pyridoxine transport via ECF transporter, no gene assigned.
- ATP [cytosol] + H2O [cytosol] + Pyridoxal [extracellular space] => ADP [cytosol] + H+ [cytosol] + phosphate [cytosol] + Pyridoxal [cytosol]. Pyridoxal transport via ECF transporter, no gene assigned.
- H+ [extracellular space] + L-Rhamnose [extracellular space] <=> H+ [cytosol] + L-Rhamnose [cytosol]. L-rhamnose transport via proton symport, encoded by g.2556.peg.4784 or g.2556.peg.4476.
- Phosphoenolpyruvate [cytosol] + Salicin [extracellular space] => pyruvate [cytosol] + Salicin 6-phosphate [cytosol]. salicin transport via PEP:Pyr PTS, encoded by (g.2556.peg.2217 or g.2556.peg.4737 or g.2556.peg.4727 or g.2556.peg.2893) and g.2556.peg.3210 and g.2556.peg.3210 and g.2556.peg.3210 and unknown gene.
- Phosphoenolpyruvate [cytosol] + D-glucitol [extracellular space] => pyruvate [cytosol] + D-Sorbitol 6-phosphate [cytosol]. D sorbitol transport via PEPPyr PTS, encoded by (g.2556.peg.2893 or g.2556.peg.4727 or g.2556.peg.4737 or g.2556.peg.2217) and g.2556.peg.2369 and g.2556.peg.2205 and g.2556.peg.2045 and unknown gene.
- H+ [extracellular space] + L-serine [extracellular space] <=> H+ [cytosol] + L-serine [cytosol]. L-serine reversible transport via proton symport, encoded by g.2556.peg.4789 or (g.2556.peg.3476 or g.2556.peg.3444 or g.2556.peg.2315).
- H+ [extracellular space] + sulfate [extracellular space] <=> H+ [cytosol] + sulfate [cytosol]. sulfate transport in via proton symport, no gene assigned.
- H+ [cytosol] + serotonin(1+) [cytosol] => H+ [extracellular space] + serotonin(1+) [extracellular space]. Dopamine transport out via proton symport, no gene assigned.
- Phosphoenolpyruvate [cytosol] + Sucrose [extracellular space] => pyruvate [cytosol] + Sucrose 6-phosphate [cytosol]. sucrose transport via PEP:Pyr PTS, encoded by unknown genes and (g.2556.peg.4737 or g.2556.peg.2217 or g.2556.peg.4727 or g.2556.peg.2893) and unknown gene.
- ATP [cytosol] + H2O [cytosol] + sulfoacetate [extracellular space] => ADP [cytosol] + H+ [cytosol] + phosphate [cytosol] + sulfoacetate [cytosol]. sulfoacetate transport via ABC system, encoded by g.2556.peg.643 and unknown gene and (g.2556.peg.45 or g.2556.peg.904).
- ATP [cytosol] + H2O [cytosol] + sulfate [extracellular space] => ADP [cytosol] + H+ [cytosol] + phosphate [cytosol] + sulfate [cytosol]. sulfate transport via ABC system (EC 3.6.3.25), encoded by g.2556.peg.2845 or (g.2556.peg.2725 and g.2556.peg.2563 and g.2556.peg.2104 and g.2556.peg.2270).
- ATP [cytosol] + H2O [cytosol] + Taurine [extracellular space] => ADP [cytosol] + H+ [cytosol] + phosphate [cytosol] + Taurine [cytosol]. taurine transport via ABC system (EC 3.6.3.36), encoded by (g.2556.peg.643 and unknown gene and (g.2556.peg.45 or g.2556.peg.904)) or g.2556.peg.2107 or g.2556.peg.2278 or g.2556.peg.2452.
- H+ [extracellular space] + Thymidine [extracellular space] <=> H+ [cytosol] + Thymidine [cytosol]. Thymidine Transport in via Proton Symport Reversible, encoded by g.2556.peg.2892 or g.2556.peg.2975.
- ATP [cytosol] + H2O [cytosol] + Thiamin [extracellular space] => ADP [cytosol] + H+ [cytosol] + phosphate [cytosol] + Thiamin [cytosol]. thiamine transport via ABC system, encoded by g.2556.peg.5440 and g.2556.peg.5303 and g.2556.peg.5513.
- H+ [extracellular space] + L-threonine [extracellular space] <=> H+ [cytosol] + L-threonine [cytosol]. L-threonine reversible transport via proton symport, encoded by g.2556.peg.3813.
- Phosphoenolpyruvate [cytosol] + Trehalose [extracellular space] => pyruvate [cytosol] + alpha,alpha-Trehalose 6-phosphate [cytosol]. trehalose transport via PEP:Pyr PTS (EC 2.7.1.69), encoded by unknown gene and (g.2556.peg.4727 or g.2556.peg.2893 or g.2556.peg.4737 or g.2556.peg.2217) and (g.2556.peg.4147 or g.2556.peg.4271) and (g.2556.peg.4271 or g.2556.peg.4147).
- H+ [extracellular space] + L-tryptophan [extracellular space] <=> H+ [cytosol] + L-tryptophan [cytosol]. L-tryptophan reversible transport via proton symport, encoded by g.2556.peg.3402 or g.2556.peg.831.
- H+ [cytosol] + tryptaminium [cytosol] => H+ [extracellular space] + tryptaminium [extracellular space]. Tryptamine transport out via proton symport, no gene assigned.
- ATP [cytosol] + H2O [cytosol] + thiosulfate(2-) [extracellular space] => ADP [cytosol] + H+ [cytosol] + phosphate [cytosol] + thiosulfate(2-) [cytosol]. thiosulfate transport via ABC system (EC 3.6.3.25), encoded by g.2556.peg.2725 or g.2556.peg.2104.
- H+ [extracellular space] + tetradecanoate (n-C14:0) [extracellular space] => H+ [cytosol] + tetradecanoate (n-C14:0) [cytosol]. Tetradecanoate transport via proton symport, encoded by g.2556.peg.2644.
- H+ [extracellular space] + tyraminium [extracellular space] <=> H+ [cytosol] + tyraminium [cytosol]. Tyramine transport in via proton symport reversible, no gene assigned.
- H+ [extracellular space] + L-tyrosine [extracellular space] <=> H+ [cytosol] + L-tyrosine [cytosol]. L-tyrosine reversible transport via proton symport, encoded by g.2556.peg.831 or g.2556.peg.1825.
- H+ [extracellular space] + uracil [extracellular space] => H+ [cytosol] + uracil [cytosol]. uracil transport in via proton symport, encoded by g.2556.peg.2431 or g.2556.peg.765.
- Urea [extracellular space] <=> Urea [cytosol]. Urea Transport via Facilitate Diffusion, no gene assigned.
- H+ [extracellular space] + Uridine [extracellular space] <=> H+ [cytosol] + Uridine [cytosol]. Uridine Transport in via Proton Symport Reversible, encoded by g.2556.peg.2892 or g.2556.peg.2975.
- ATP [cytosol] + H2O [cytosol] + L-valine [extracellular space] => ADP [cytosol] + H+ [cytosol] + phosphate [cytosol] + L-valine [cytosol]. L-valine transport via ABC system, encoded by g.2556.peg.3407 or g.2556.peg.3517 or g.2556.peg.3193 or g.2556.peg.3013 or g.2556.peg.3843.
- H+ [extracellular space] + L-valine [extracellular space] <=> H+ [cytosol] + L-valine [cytosol]. L-valine reversible transport via proton symport, encoded by g.2556.peg.3484.
- H+ [extracellular space] + Xanthine [extracellular space] => H+ [cytosol] + Xanthine [cytosol]. xanthine transport in via proton symport, encoded by g.2556.peg.2534.
- ATP [cytosol] + H2O [cytosol] + aldehydo-D-xylose [extracellular space] => ADP [cytosol] + H+ [cytosol] + phosphate [cytosol] + aldehydo-D-xylose [cytosol]. D-xylose transport via ABC system, encoded by g.2556.peg.3164 and (g.2556.peg.3466 or g.2556.peg.3317) and g.2556.peg.3646.
- aldehydo-D-xylose [extracellular space] <=> aldehydo-D-xylose [cytosol]. D-Xylose Reversible Transport, encoded by (g.2556.peg.2188 or g.2556.peg.2460) or (g.2556.peg.3725 or g.2556.peg.3567) or (unknown gene and g.2556.peg.4672).
- ATP [cytosol] + H2O [cytosol] + Zinc [extracellular space] => ADP [cytosol] + H+ [cytosol] + phosphate [cytosol] + Zinc [cytosol]. zinc transport via ABC system (EC 3.6.3.5), encoded by g.2556.peg.1400 and g.2556.peg.1480 and g.2556.peg.1114.
- L-glutamate(1-) [extracellular space] + Sodium [extracellular space] => L-glutamate(1-) [cytosol] + Sodium [cytosol]. Major Facilitator (Mfs) Tcdb:2.A.18.6.3, encoded by g.2556.peg.3055.
- Chloride [extracellular space] <=> Chloride [cytosol]. Major Facilitator(MFS) TCDB:2.A.1.14.6, encoded by g.2556.peg.2457.
- 1,5-Diaminopentane [cytosol] + H+ [extracellular space] + L-lysinium(1+) [extracellular space] <=> 1,5-Diaminopentane [extracellular space] + H+ [cytosol] + L-lysinium(1+) [cytosol]. Lysine/Cadaverine antiporter, encoded by g.2556.peg.4370.
- H+ [extracellular space] + L-lysinium(1+) [extracellular space] <=> H+ [cytosol] + L-lysinium(1+) [cytosol]. L-lysine reversible transport via proton symport, encoded by g.2556.peg.1980.
- H+ [extracellular space] + L-lysinium(1+) [cytosol] => H+ [cytosol] + L-lysinium(1+) [extracellular space]. L-lysine transport out via proton antiport (cytoplasm to extracellular), encoded by g.2556.peg.2624.
- Citrate [extracellular space] + Succinate [cytosol] <=> Citrate [cytosol] + Succinate [extracellular space]. Citrate transport via succinate antiport, encoded by g.2556.peg.5054 or g.2556.peg.5335 or g.2556.peg.2410.
- 3 H+ [extracellular space] + Succinate [extracellular space] => 3 H+ [cytosol] + Succinate [cytosol]. Succintate transport via proton symport (3 H), encoded by g.2556.peg.4939 and g.2556.peg.4973.
- H+ [extracellular space] + Succinate [extracellular space] <=> H+ [cytosol] + Succinate [cytosol]. succinate transport via proton symport, no gene assigned.
- ATP [cytosol] + Cu2+ [extracellular space] + H2O [cytosol] => ADP [cytosol] + Cu2+ [cytosol] + H+ [cytosol] + phosphate [cytosol]. Copper transport via ABC system (EC 3.6.3.4), encoded by g.2556.peg.3304 or g.2556.peg.4858.
- ATP [cytosol] + Cu2+ [cytosol] + H2O [cytosol] => ADP [cytosol] + Cu2+ [extracellular space] + H+ [cytosol] + phosphate [cytosol]. Copper export via ATPase (EC 3.6.3, 3.6.3.4), encoded by g.2556.peg.3304 or g.2556.peg.4858.
- ATP [cytosol] + H2O [cytosol] + potassium [extracellular space] => ADP [cytosol] + H+ [extracellular space] + potassium [cytosol] + phosphate [cytosol]. H+/K+ Gastric/Non-Gastric P-ATPase And ABC ATPase (EC 3.6.3.10, 3.6.3.12), encoded by (g.2556.peg.5506 or g.2556.peg.5340) or g.2556.peg.5404 or g.2556.peg.5252.
- potassium [extracellular space] <=> potassium [cytosol]. potassium transport via uniport reversible (facilitated diffusion), encoded by g.2556.peg.4325 or g.2556.peg.4120 or g.2556.peg.5239.
- H+ [extracellular space] + potassium [cytosol] => H+ [cytosol] + potassium [extracellular space]. potassium proton antiporter irreversible, encoded by g.2556.peg.3170 or g.2556.peg.3440.
- ATP [cytosol] + H2O [cytosol] + magnesium [extracellular space] => ADP [cytosol] + H+ [cytosol] + magnesium [cytosol] + phosphate [cytosol]. magnesium transport via ABC system (EC 3.6.3.2), encoded by unknown gene.
- magnesium [cytosol] <=> magnesium [extracellular space]. magnesium transport in/out via permease (no H+), encoded by g.2556.peg.3790.
- H+ [extracellular space] + Nitrite [extracellular space] => H+ [cytosol] + Nitrite [cytosol]. nitrite transport in via proton symport, irreversible, encoded by 591020.3.peg.3972.
- Nitrite [cytosol] + Nitrate [extracellular space] => Nitrite [extracellular space] + Nitrate [cytosol]. nitrate transport in via nitrite antiport, no gene assigned.
- H+ [extracellular space] + propionate [extracellular space] => H+ [cytosol] + propionate [cytosol]. propionate transport in via proton symport irreversible, no gene assigned.
- H+ [cytosol] + propionate [cytosol] <=> H+ [extracellular space] + propionate [extracellular space]. Propionate transport via proton symport reversible, no gene assigned.
- ATP [cytosol] + H2O [cytosol] + D-ribose [cytosol] => ADP [cytosol] + H+ [cytosol] + phosphate [cytosol] + D-ribose [extracellular space]. D-ribose transport out via ABC system, encoded by g.2556.peg.3980 and unknown gene and (g.2556.peg.3155 or g.2556.peg.3841 or g.2556.peg.3800) and g.2556.peg.3326.
- ATP [cytosol] + H2O [cytosol] + D-ribose [extracellular space] => ADP [cytosol] + H+ [cytosol] + phosphate [cytosol] + D-ribose [cytosol]. D-ribose transport via ABC system (EC 3.6.3.17), encoded by unknown gene and g.2556.peg.3980 and (g.2556.peg.3800 or g.2556.peg.3841 or g.2556.peg.3155) and g.2556.peg.3326.
- ATP [cytosol] + H2O [cytosol] + Spermidine [extracellular space] => ADP [cytosol] + H+ [cytosol] + phosphate [cytosol] + Spermidine [cytosol]. spermidine transport via ABC system (EC 3.6.3.31), encoded by g.2556.peg.5115 and unknown gene and g.2556.peg.5162 and g.2556.peg.923 and g.2556.peg.5206 and unknown gene and g.2556.peg.1439.
- Spermidine [cytosol] => Spermidine [extracellular space]. spermidine excretion (cytosol to extracellular), no gene assigned.